iPfal19 (maureencarey/paradigm): Anaplerotic Reactions
Organism: Plasmodium falciparum 3D7
4 reactions and 4 genes.
The model file names no subsystems; reactions are grouped by the subsystem or pathway that their identifiers have in BiGG, VMH, KEGG or MetaCyc, so a group may be only a fragment of its pathway.

- H2O + Inorganic_triphosphate -> H + Phosphate + Diphosphate in the cytosol. Inorganic triphosphatase (EC 3.6.1.1), encoded by VP1 or PPase.
- H2O + Diphosphate -> 2 H + 2 Phosphate in the cytosol. Inorganic diphosphatase (EC 3.6.1.1), encoded by VP1 or PPase.
- CO2 + H2O + Phosphoenolpyruvate -> H + Oxaloacetate + Phosphate in the cytosol. Phosphoenolpyruvate carboxylase (EC 4.1.1.31), encoded by PEPC.
- ATP + Oxaloacetate -> ADP + CO2 + Phosphoenolpyruvate in the cytosol. Phosphoenolpyruvate carboxykinase (ATP) (EC 4.1.1.49), encoded by PEPCK.